One subsystem of 1196181.4 (emmamglass/PATHGENN), a genome-scale metabolic model of Listeria monocytogenes serotype 1/2a str. 04-5457: 7 reactions and 11 genes.
The model file names no subsystems; reactions are grouped by the subsystem or pathway that their identifiers have in BiGG, VMH, KEGG or MetaCyc, so a group may be only a fragment of its pathway.
Identifiers like mme:Marme_0104 are KEGG genes, often of other species, which seem to stand in for this genome's matching genes.

1. 4-Carboxymuconolactone carboxy-lyase, EC 4.1.1.44
   4-Carboxymuconolactone + H+ -> CO2 + 3-oxoadipate-enol-lactone  (cytosol)
   Genes: mme:Marme_0104 or dti:Desti_1528 or bst:GYO_2934 or rsc:RCFBP_11121

2. 4-Carboxymethylbut-3-en-4-olide enol-lactonohydrolase, EC 3.1.1.24
   3-oxoadipate-enol-lactone + H2O <-> 3-Oxoadipate + H+  (cytosol)
   Genes: nsp:BMF81_04601 or mfi:DSM1535_1881 or csg:Cylst_2467

3. 2,3-Dihydroxybenzoate carboxy-lyase, EC 4.1.1.46
   2,3-Dihydroxybenzoate + H+ -> Catechol + CO2  (cytosol)
   Genes: psin:CAK95_14285

4. Catechol:oxygen 2,3-oxidoreductase(decyclizing), EC 1.13.11.2
   O2 + Catechol -> 2-Hydroxymuconic semialdehyde + H+  (cytosol)
   Genes: lmn:LM5578_0721

5. 2,3-dihydroxybenzenesulfonate 2,3-dioxygenase, EC 1.13.11.2
   3-Sulfocatechol + H2O + O2 -> 2 H+ + Sulfite + 2-Hydroxymuconate  (cytosol)
   Genes: lmn:LM5578_0721

6. 4-oxalocrotonate tautomerase, EC 5.3.2.-, 5.3.2.6
   2-Hydroxymuconate <-> 4-Oxalocrotonate  (cytosol)
   Genes: lmo:lmo2564

7. rxn03864, EC 1.1.1.-
   2-Hydroxycyclohexane-1-carboxyl-CoA + NAD -> 2-Oxocyclohexane-1-carbonyl-CoA + NADH + H+  (cytosol)
   Genes: mll:B1R94_28025

Genes: nsp:BMF81_04601, mfi:DSM1535_1881, csg:Cylst_2467, mme:Marme_0104, dti:Desti_1528, bst:GYO_2934, rsc:RCFBP_11121, psin:CAK95_14285, lmo:lmo2564, lmn:LM5578_0721, mll:B1R94_28025

Subsystem: Benzoate degradation